Heme synthesis in Lactobacillus reuteri MM2 3
Subsystem of AGORA2 Lactobacillus reuteri MM2 3, a genome-scale metabolic model of Lactobacillus reuteri MM2 3, version 2.01. It holds 5 reactions and 5 genes.
Reactions are grouped by the subsystem they have in other AGORA2 strains.

reaction | equation | compartment | EC | gene rule | PMID
FCLTc: Ferrochelatase, Cytosol | Fe2+ + Protoporphyrin => 2 H+ + Protoheme | cytoplasm | - | 585517.3.peg.750 | -
G1SAT: glutamate-1-semialdehyde aminotransferase | L-Glutamate 1-semialdehyde <=> 5-Amino-4-oxopentanoate | cytoplasm | 5.4.3.8 | 585517.3.peg.158 | -
PPBNGS: Porphobilinogen Synthase | 2 5-Amino-4-oxopentanoate => 2 H2O + H+ + Porphobilinogen | cytoplasm | 4.2.1.24 | 585517.3.peg.159 | -
HMBS: Hydroxymethylbilane Synthase | H2O + 4 Porphobilinogen => Hydroxymethylbilane + 4 Ammonium | cytoplasm | 2.5.1.61, 4.3.1.8 | 585517.3.peg.160 | -
UPP3S: Uroporphyrinogen-Iii Synthase | Hydroxymethylbilane => H2O + Uroporphyrinogen III | cytoplasm | 4.2.1.75 | 585517.3.peg.170 | -